One subsystem of Achromobacter xylosoxidans GCA_001298795.1 (cristalzucsd/Achromobacter_xylosoxidans), a genome-scale metabolic model of Achromobacter xylosoxidans: 9 reactions and 22 genes.
The model file names no subsystems; reactions are grouped by the subsystem or pathway that their identifiers have in BiGG, VMH, KEGG or MetaCyc, so a group may be only a fragment of its pathway.

- Fumarate + 2-Demethylmenaquinol 8 → 2-Demethylmenaquinone 8 + Succinate in the cytoplasm. Fumarate reductase (EC 1.3.99.1), encoded by G_CUJ66165__46__1 [CUJ66165.1] or G_CUJ55457__46__1 [CUJ55457.1] or G_CUJ55457__46__1 [CUJ55457.1]. MetaNetX MNXR99639.
- ATP + Succinate + CoA ⇌ ADP + Phosphate + Succinyl-CoA in the cytoplasm. Succinyl-CoA synthetase (ADP-forming) (EC 6.2.1.5), encoded by G_CUJ54631__46__1 [CUJ54631.1] and G_CUJ54613__46__1 [CUJ54613.1]. Rhea 17664, 17663; KEGG R00405; MetaNetX MNXR104635.
- Fumarate + H2O ⇌ L-Malate in the cytoplasm. Fumarase (EC 4.2.1.2), encoded by G_CUJ67565__46__1 [CUJ67565.1] or G_CUJ67565__46__1 [CUJ67565.1] or G_CUJ67565__46__1 [CUJ67565.1]. Rhea 12463, 12461; KEGG R01082; MetaNetX MNXR99705.
- NAD+ + L-Malate ⇌ H+ + Oxaloacetate + NADH in the cytoplasm. Malate dehydrogenase (EC 1.1.1.37, 1.1.1.299), encoded by G_CUJ08476__46__1 [CUJ08476.1] or G_CUJ26552__46__1 [CUJ26552.1] or G_CUJ73219__46__1 [CUJ73219.1] or G_CUI57372__46__1 [CUI57372.1]. Rhea 21432, 21433; KEGG R00342; MetaNetX MNXR101439.
- Acetyl-CoA + H2O + Oxaloacetate → H+ + Citrate + CoA in the cytoplasm. Citrate synthase (EC 2.3.3.16, 2.3.3.1, 2.3.3.3), encoded by G_CUJ26726__46__1 [CUJ26726.1]. Rhea 16847, 16846; KEGG R00351; MetaNetX MNXR96920.
- Citrate ⇌ H2O + Cis-Aconitate in the cytoplasm. Aconitase (half-reaction A, Citrate hydro-lyase) (EC 4.2.1.3), encoded by G_CUI66074__46__1 [CUI66074.1] or G_CUJ20468__46__1 [CUJ20468.1] or G_CUI89760__46__1 [CUI89760.1]. Rhea 10230, 10229; KEGG R01325; MetaNetX MNXR95386.
- H2O + Cis-Aconitate ⇌ Isocitrate in the cytoplasm. Aconitase (half-reaction B, Isocitrate hydro-lyase) (EC 4.2.1.3), encoded by G_CUI66074__46__1 [CUI66074.1] or G_CUJ20468__46__1 [CUJ20468.1] or G_CUI89760__46__1 [CUI89760.1]. Rhea 22145, 22144; KEGG R01900; MetaNetX MNXR95387.
- NADP+ + Isocitrate ⇌ 2-Oxoglutarate + NADPH + CO2 in the cytoplasm. Isocitrate dehydrogenase (NADP) (EC 1.1.1.42), encoded by G_CUI39847__46__1 [CUI39847.1] or G_CUJ48120__46__1 [CUJ48120.1]. Rhea 19629, 19630; KEGG R00267; MetaNetX MNXR100781.
- 2-Oxoglutarate + NAD+ + CoA → NADH + CO2 + Succinyl-CoA in the cytoplasm. 2-Oxogluterate dehydrogenase (EC 1.2.1.52, 2.3.1.61, 1.8.1.4, 1.2.4.2), encoded by G_CUJ26989__46__1 [CUJ26989.1] or G_CUJ27017__46__1 [CUJ27017.1] or (G_CUJ27043__46__1 [CUJ27043.1] and G_CUJ32612__46__1 [CUJ32612.1] and G_CUJ77991__46__1 [CUJ77991.1] and G_CUI30492__46__1 [CUI30492.1] and G_CUJ77266__46__1 [CUJ77266.1]). Rhea 27789, 27788; KEGG R08549; MetaNetX MNXR95655.

Genes: G_CUJ26726__46__1, G_CUI39847__46__1, G_CUJ48120__46__1, G_CUJ66165__46__1, G_CUJ55457__46__1, G_CUJ08476__46__1, G_CUJ26552__46__1, G_CUJ73219__46__1, G_CUI57372__46__1, G_CUJ67565__46__1, G_CUJ26989__46__1, G_CUJ27017__46__1, G_CUJ27043__46__1, G_CUJ32612__46__1, G_CUJ77991__46__1, G_CUI30492__46__1, G_CUJ77266__46__1, G_CUJ54631__46__1, G_CUJ54613__46__1, G_CUI66074__46__1, G_CUJ20468__46__1, G_CUI89760__46__1

Subsystem: Citric Acid Cycle